glucosinolate biosynthesis from homomethionine in an organism or community that the file does not name
Subsystem of B_wexlerae (DriesClose/Validation-PaRMMoSaHN), a genome-scale metabolic model of an organism or community that the file does not name. It holds 7 reactions and 3 genes.

1. L-Cysteine hydrogen-sulfide-lyase (deaminating; pyruvate-forming), EC 4.4.1.1, 4.2.1.15
   H2O + L-Cysteine => H+ + Pyruvate + NH3 + H2S  (cytosol)
   Genes: KMAKEL_01360 or KMAKEL_02960 or KMAKEL_12675
   KEGG R00782; MetaNetX MNXR96994

2. L-Cystine L-Cysteine-lyase (deaminating), EC 4.4.1.1, 4.2.1.15
   H2O + L-Cystine <=> Pyruvate + NH3 + Thiocysteine  (cytosol)
   Genes: KMAKEL_01360 or KMAKEL_02960 or KMAKEL_12675
   KEGG R02408; MetaNetX MNXR96943

3. Cystathionine L-homocysteine-lyase (deaminating), EC 4.4.1.13, 4.4.1.6, 4.4.1.8
   H2O + Cystathionine => Pyruvate + NH3 + Homocysteine  (cytosol)
   Genes: KMAKEL_02960

4. Selenocystathionine L-homocysteine-lyase (deaminating), EC 4.4.1.13, 4.4.1.6, 4.4.1.8
   H2O + Selenocystathionine => Pyruvate + NH3 + Selenohomocysteine  (cytosol)
   Genes: KMAKEL_02960
   KEGG R04941; MetaNetX MNXR104316

5. S-Alkyl-L-cysteine alkylthiol-lyase (deaminating), EC 4.4.1.13, 4.4.1.6, 4.4.1.8
   H2O + H+ + S-Alkyl-L-cysteine => Pyruvate + NH3 + Alkyl thiol  (cytosol)
   Genes: KMAKEL_02960
   KEGG R02953; MetaNetX MNXR107849

6. RS-CH2-CH(NH3+)COO- thiol-lyase (deaminating), EC 4.4.1.13, 4.4.1.6, 4.4.1.8
   H2O + H+ + S-Aryl-L-cysteine => Pyruvate + NH3 + RSH  (cytosol)
   Genes: KMAKEL_02960
   KEGG R03528; MetaNetX MNXR108231

7. L-cystathionine L-homocysteine-lyase (deaminating; pyruvate-forming), EC 4.4.1.13, 4.4.1.6, 4.4.1.8
   H2O + (2R)-2-azaniumyl-4-{[(2R)-2-azaniumyl-2-carboxylatoethyl]sulfanyl}butanoate => Pyruvate + NH3 + Homocysteine  (cytosol)
   Genes: KMAKEL_02960

Genes: KMAKEL_01360, KMAKEL_02960, KMAKEL_12675